One carbon pool by folate in Deinococcus gobiensis I-0
Subsystem of KBase model GCF_000252445.1, a genome-scale metabolic model of Deinococcus gobiensis I-0. It holds 6 reactions and 3 genes.
The model file names no subsystems; reactions are grouped by the subsystem or pathway that their identifiers have in BiGG, VMH, KEGG or MetaCyc, so a group may be only a fragment of its pathway.

1. 5,10-methylenetetrahydrofolate:NADP+ oxidoreductase, EC 1.5.1.5
   NADP + 5-10-Methylenetetrahydrofolate <-> NADPH + 5-10-Methenyltetrahydrofolate  (cytosol)
   Genes: DGO_RS11590
   KEGG R01220

2. 5,10-Methenyltetrahydrofolate 5-hydrolase(decyclizing), EC 3.5.4.9
   H2O + 5-10-Methenyltetrahydrofolate <-> H+ + 10-Formyltetrahydrofolate  (cytosol)
   Genes: DGO_RS11590
   KEGG R01655

3. 5-Formiminotetrahydrofolate ammonia-lyase (cyclizing), EC 4.3.1.4
   NH3 + 5-10-Methenyltetrahydrofolate -> 2 H+ + 5-Formiminotetrahydrofolate  (cytosol)
   Genes: DGO_RS12585
   KEGG R02302

4. 5-Formyltetrahydrofolate cyclo-ligase (ADP-forming), EC 6.3.3.2
   ATP + 5-Formyltetrahydrofolate -> ADP + Phosphate + 5-10-Methenyltetrahydrofolate  (cytosol)
   Genes: DGO_RS02440
   KEGG R02301

5. 5,6,7,8-Tetrahydrofolate:NADP+ oxidoreductase, EC 1.5.1.3
   NADPH + H+ + Dihydrofolate -> NADP + Tetrahydrofolate  (cytosol)
   KEGG R00939

6. 5-methyltetrahydrofolate:NAD+ oxidoreductase, EC 1.5.1.20
   NADH + H+ + 5-10-Methylenetetrahydrofolate -> NAD + 5-Methyltetrahydrofolate  (cytosol)
   KEGG R07168